# Valine, leucine and isoleucine degradation - Edwardsiella sp. EA181011
KEGG pathway edw00280
Organism: Edwardsiella sp. EA181011 (Prokaryotes > Bacteria > Enterobacteria > Edwardsiella)
Projected from a reference pathway through KEGG orthologs, so not all of it need apply to this organism.
Only part of this genome's gene assignments is listed here.
Class: Metabolism > Amino acid metabolism

Reactions
  L-Leucine <=> 4-Methyl-2-oxopentanoate. L-Leucine + 2-Oxoglutarate <=> 4-Methyl-2-oxopentanoate + L-Glutamate (R01090, EC 2.6.1.42). Catalysed by branched-chain amino acid aminotransferase: QY76_02405.
  Enzyme N6-(dihydrolipoyl)lysine => Enzyme N6-(lipoyl)lysine. Enzyme N6-(dihydrolipoyl)lysine + NAD+ <=> Enzyme N6-(lipoyl)lysine + NADH + H+ (R07618, EC 1.8.1.4). Catalysed by dihydrolipoyl dehydrogenase: QY76_03160, QY76_16980.
  (S)-3-Hydroxy-3-methylglutaryl-CoA => Acetoacetate. (S)-3-Hydroxy-3-methylglutaryl-CoA <=> Acetyl-CoA + Acetoacetate (R01360, EC 4.1.3.4). Catalysed by hydroxymethylglutaryl-CoA lyase: QY76_10360.
  Acetyl-CoA <=> Acetoacetyl-CoA. 2 Acetyl-CoA <=> CoA + Acetoacetyl-CoA (R00238, EC 2.3.1.9). Catalysed by acetyl-CoA C-acetyltransferase: QY76_10190.
  L-Valine <=> 3-Methyl-2-oxobutanoic acid. L-Valine + 2-Oxoglutarate <=> 3-Methyl-2-oxobutanoic acid + L-Glutamate (R01214, EC 2.6.1.42). Catalysed by branched-chain amino acid aminotransferase: QY76_02405.
  2-Methyl-3-oxopropanoate => Propanoyl-CoA. 2-Methyl-3-oxopropanoate + CoA + NAD+ <=> Propanoyl-CoA + CO2 + NADH + H+ (R00922, EC 1.2.1.27). Catalysed by malonate-semialdehyde dehydrogenase (acetylating) / methylmalonate-semialdehyde dehydrogenase: QY76_11815.
  L-Isoleucine <=> (S)-3-Methyl-2-oxopentanoic acid. L-Isoleucine + 2-Oxoglutarate <=> (S)-3-Methyl-2-oxopentanoic acid + L-Glutamate (R02199, EC 2.6.1.42). Catalysed by branched-chain amino acid aminotransferase: QY76_02405.
